Lactobacillus plantarum strain KP (Tjmoutinho/Lactobacillus): Phenylalanine metabolism
Organism: Lactiplantibacillus plantarum
3 reactions and 4 genes.
The model file names no subsystems; reactions are grouped by the subsystem or pathway that their identifiers have in BiGG, VMH, KEGG or MetaCyc, so a group may be only a fragment of its pathway.

1. 2-phenylacetamide amidohydrolase (rxn01843_c), EC 3.5.1.4
   H2O + H+ + 2-Phenylacetamide ⇌ NH3 + PACT  (cytosol)
   Genes: 1590_._287_._peg_._312

2. acetaldehyde:NAD+ oxidoreductase (CoA-acetylating) (rxn00171_c), EC 1.2.1.10
   NAD + CoA + Acetaldehyde ⇌ NADH + Acetyl-CoA + H+  (cytosol)
   Genes: 1590_._287_._peg_._401 or 1590_._287_._peg_._730

3. L-Phenylalanine:2-oxoglutarate aminotransferase (rxn00493_c), EC 2.6.1.1, 2.6.1.5, 2.6.1.57
   2-Oxoglutarate + L-Phenylalanine ⇌ L-Glutamate + Phenylpyruvate  (cytosol)
   Genes: 1590_._287_._peg_._1667

Genes: 1590_._287_._peg_._312, 1590_._287_._peg_._401, 1590_._287_._peg_._730, 1590_._287_._peg_._1667